# Nitrogen cycle - Roseovarius phycicola
KEGG pathway rphc01310
Organism: Roseovarius phycicola (Prokaryotes > Bacteria > Alphaproteobacteria > Roseovarius)
Derived from the reference map by orthology, which does not show that the pathway is active here.
Only part of this genome's gene assignments is listed here.
Class: Pathway map

Denitrification, nitrate => nitrogen (module M00529, complete in this genome)
1. Nitrate => Nitrite. Nitrite + Acceptor + H2O <=> Nitrate + Reduced acceptor (R00798, EC 1.7.99.-). Catalysed by nitrate reductase (cytochrome): napA (RZ517_09380).
Alternative to step 1: Nitrate => Nitrite. 2 Ferrocytochrome + Nitrate <=> 2 Ferricytochrome + Nitrite + H2O (R03071, EC 1.9.6.1). Catalysed by nitrate reductase (cytochrome): napA.
2. Nitrite => Nitric oxide. Nitric oxide + H2O + Ferricytochrome c <=> Nitrite + Ferrocytochrome c + H+ (R00783, EC 1.7.2.1). Catalysed by nitrite reductase (NO-forming) / hydroxylamine reductase: RZ517_09210. Alternatively: Nitric oxide + H2O + Oxidized azurin <=> Nitrite + Reduced azurin + H+ (R00785, EC 1.7.2.1). Catalysed by nitrite reductase (NO-forming) / hydroxylamine reductase: RZ517_09210.
3. Nitric oxide => Nitrous oxide. 2 Nitric oxide + 2 Ferrocytochrome c + 2 H+ <=> Nitrous oxide + 2 Ferricytochrome c + H2O (R00294, EC 1.7.2.5). Catalysed by nitric oxide reductase subunit B: RZ517_09255.
4. Nitrous oxide => Nitrogen. Nitrogen + 2 Ferricytochrome c + H2O <=> Nitrous oxide + 2 Ferrocytochrome c + 2 H+ (R02804, EC 1.7.2.4). Catalysed by nitrous-oxide reductase: nosZ (RZ517_09340).

Modules complete in this genome
Denitrification, nitrate => nitrogen (M00529)
